Microbial metabolism in diverse environments - Ailuropoda melanoleuca (giant panda) (part 1 of 2)
KEGG pathway aml01120
Organism: Ailuropoda melanoleuca (giant panda) (Eukaryotes > Animals > Mammals > Carnivora)
Projected from a reference pathway through KEGG orthologs, so not all of it need apply to this organism.
Class: Pathway map

Pentose phosphate pathway (Pentose phosphate cycle) (module M00004, complete in this genome):
Step 1: beta-D-Glucose 6-phosphate <=> D-Glucono-1,5-lactone 6-phosphate. beta-D-Glucose 6-phosphate + NADP+ <=> D-Glucono-1,5-lactone 6-phosphate + NADPH + H+ (R02736, EC 1.1.1.363, 1.1.1.49). Catalysed by glucose-6-phosphate 1-dehydrogenase: G6PD (100469970). Alternatively: beta-D-Glucose 6-phosphate + NAD+ <=> D-Glucono-1,5-lactone 6-phosphate + NADH + H+ (R10907, EC 1.1.1.363). Catalysed by glucose-6-phosphate 1-dehydrogenase: G6PD.
Step 2: D-Glucono-1,5-lactone 6-phosphate <=> 6-Phospho-D-gluconate. D-Glucono-1,5-lactone 6-phosphate + H2O <=> 6-Phospho-D-gluconate (R02035, EC 3.1.1.31). Catalysed by 6-phosphogluconolactonase: PGLS (100472479).
Step 3: 6-Phospho-D-gluconate <=> D-Ribulose 5-phosphate. 6-Phospho-D-gluconate + NADP+ <=> D-Ribulose 5-phosphate + CO2 + NADPH + H+ (R01528, EC 1.1.1.44). Catalysed by 6-phosphogluconate dehydrogenase: PGD (100479518), 117800374. Alternatively: 6-Phospho-D-gluconate + NAD+ <=> D-Ribulose 5-phosphate + CO2 + NADH + H+ (R10221, EC 1.1.1.343). Catalysed by 6-phosphogluconate dehydrogenase: PGD, 117800374.
Step 4: D-Ribulose 5-phosphate <=> D-Xylulose 5-phosphate (R01529, EC 5.1.3.1). Catalysed by ribulose-phosphate 3-epimerase: RPE (100465419).
Step 5: From the product of step 3: D-Ribulose 5-phosphate <=> D-Ribose 5-phosphate. D-Ribose 5-phosphate <=> D-Ribulose 5-phosphate (R01056, EC 5.3.1.6). Catalysed by ribose 5-phosphate isomerase A: RPIA (100480254).
Step 6: D-Ribose 5-phosphate + D-Xylulose 5-phosphate <=> Sedoheptulose 7-phosphate + D-Glyceraldehyde 3-phosphate. Sedoheptulose 7-phosphate + D-Glyceraldehyde 3-phosphate <=> D-Ribose 5-phosphate + D-Xylulose 5-phosphate (R01641, EC 2.2.1.1). Catalysed by transketolase: TKT (100476136), TKTL1 (100484224), TKTL2 (100484893).
Step 7: Sedoheptulose 7-phosphate + D-Glyceraldehyde 3-phosphate <=> D-Erythrose 4-phosphate + D-Fructose 6-phosphate (R08575, EC 2.2.1.2). Catalysed by transaldolase: TALDO1 (100484661).
Step 8: D-Erythrose 4-phosphate + D-Xylulose 5-phosphate <=> D-Fructose 6-phosphate + D-Glyceraldehyde 3-phosphate. D-Fructose 6-phosphate + D-Glyceraldehyde 3-phosphate <=> D-Erythrose 4-phosphate + D-Xylulose 5-phosphate (R01067, EC 2.2.1.1). Catalysed by transketolase: TKT, TKTL1, TKTL2.
Step 9: D-Fructose 6-phosphate <=> alpha-D-Glucose 6-phosphate. alpha-D-Glucose 6-phosphate <=> D-Fructose 6-phosphate (R13199, EC 5.3.1.9). Catalysed by glucose-6-phosphate isomerase: GPI (100472693).
Step 10: alpha-D-Glucose 6-phosphate <=> beta-D-Glucose 6-phosphate (R02739, EC 5.3.1.9). Catalysed by glucose-6-phosphate isomerase: GPI.

Reductive pentose phosphate cycle (Calvin cycle) (module M00165, partly present):
Step 1: CO2 + D-Ribulose 1,5-bisphosphate <=> 3-Phospho-D-glycerate. Reaction R00024. No gene is listed for this step.
Step 2: 3-Phospho-D-glycerate <=> 3-Phospho-D-glyceroyl phosphate. ATP + 3-Phospho-D-glycerate <=> ADP + 3-Phospho-D-glyceroyl phosphate (R01512, EC 2.7.2.3). Catalysed by phosphoglycerate kinase: PGK2 (100463797), PGK1 (100470462), 117800112.
Step 3: 3-Phospho-D-glyceroyl phosphate <=> D-Glyceraldehyde 3-phosphate. D-Glyceraldehyde 3-phosphate + Orthophosphate + NAD+ <=> 3-Phospho-D-glyceroyl phosphate + NADH + H+ (R01061, EC 1.2.1.12). Catalysed by glyceraldehyde 3-phosphate dehydrogenase (phosphorylating): 100466638, 100475419, GAPDH (100478741), 100480864, 117800152, 117800205.
Step 4: D-Glyceraldehyde 3-phosphate <=> Glycerone phosphate (R01015, EC 5.3.1.1). Catalysed by triosephosphate isomerase (TIM): TPI1 (100482184).
Step 5: D-Glyceraldehyde 3-phosphate + Glycerone phosphate <=> D-Fructose 1,6-bisphosphate. D-Fructose 1,6-bisphosphate <=> Glycerone phosphate + D-Glyceraldehyde 3-phosphate (R01068, EC 4.1.2.13). Catalysed by fructose-bisphosphate aldolase, class I: ALDOC (100466882), ALDOB (100475506), ALDOA (100478103), 117800337.
Step 6: D-Fructose 1,6-bisphosphate <=> D-Fructose 6-phosphate. D-Fructose 1,6-bisphosphate + H2O <=> D-Fructose 6-phosphate + Orthophosphate (R00762, EC 3.1.3.11). Catalysed by fructose-1,6-bisphosphatase I: FBP2 (100475474), FBP1 (100475720).
Step 7: D-Fructose 6-phosphate + D-Glyceraldehyde 3-phosphate <=> D-Erythrose 4-phosphate + D-Xylulose 5-phosphate. Reaction R01067 (TKT, TKTL1, TKTL2), as in step 8 of module M00004.
Step 8: D-Erythrose 4-phosphate + Glycerone phosphate <=> Sedoheptulose 1,7-bisphosphate. Sedoheptulose 1,7-bisphosphate <=> Glycerone phosphate + D-Erythrose 4-phosphate (R01829, EC 4.1.2.13). Catalysed by fructose-bisphosphate aldolase, class I: ALDOC, ALDOB, ALDOA, 117800337.
Step 9: From the product of step 7: D-Erythrose 4-phosphate + D-Fructose 6-phosphate <=> Sedoheptulose 7-phosphate + D-Glyceraldehyde 3-phosphate. Reaction R08575 (TALDO1), as in step 7 of module M00004.
Step 10: From the product of step 8: Sedoheptulose 1,7-bisphosphate <=> Sedoheptulose 7-phosphate. Reaction R01845. No gene is listed for this step.
Step 11: Sedoheptulose 7-phosphate + D-Glyceraldehyde 3-phosphate <=> D-Ribose 5-phosphate + D-Xylulose 5-phosphate. Reaction R01641 (TKT, TKTL1, TKTL2), as in step 6 of module M00004.
Step 12: D-Ribose 5-phosphate <=> D-Ribulose 5-phosphate. Reaction R01056 (RPIA), as in step 5 of module M00004.
Step 13: From the product of step 11: D-Xylulose 5-phosphate <=> D-Ribulose 5-phosphate. Reaction R01529 (RPE), as in step 4 of module M00004.
Step 14: D-Ribulose 5-phosphate <=> D-Ribulose 1,5-bisphosphate. Reaction R01523. No gene is listed for this step.

Further reactions:
- Acetyl-CoA <=> Malonyl-CoA. ATP + Acetyl-CoA + HCO3- <=> ADP + Orthophosphate + Malonyl-CoA (R00742, EC 6.4.1.2). Catalysed by acetyl-CoA carboxylase / biotin carboxylase 2: ACACB (100474644); acetyl-CoA carboxylase / biotin carboxylase 1: ACACB (100474644), ACACA (100474573).
- 3-Hydroxypropionyl-CoA <=> Propenoyl-CoA. 3-Hydroxypropionyl-CoA <=> Propenoyl-CoA + H2O (R03045, EC 4.2.1.17). Catalysed by enoyl-CoA hydratase: ECHS1 (100467523); enoyl-CoA hydratase / 3-hydroxyacyl-CoA dehydrogenase / 3,2-trans-enoyl-CoA isomerase: EHHADH (100468058); enoyl-CoA hydratase / long-chain 3-hydroxyacyl-CoA dehydrogenase: HADHA (100469654).
- Propanoyl-CoA <=> (S)-Methylmalonyl-CoA. ATP + Propanoyl-CoA + HCO3- <=> ADP + Orthophosphate + (S)-Methylmalonyl-CoA (R01859, EC 6.4.1.3). Catalysed by propionyl-CoA carboxylase alpha subunit: PCCA (100473163); propionyl-CoA carboxylase beta subunit: PCCB (100471039).
- (S)-Methylmalonyl-CoA <=> (R)-Methylmalonyl-CoA. (R)-Methylmalonyl-CoA <=> (S)-Methylmalonyl-CoA (R02765, EC 5.1.99.1). Catalysed by methylmalonyl-CoA/ethylmalonyl-CoA epimerase: MCEE (100482614).
- (R)-Methylmalonyl-CoA <=> Succinyl-CoA (R00833, EC 5.4.99.2). Catalysed by methylmalonyl-CoA mutase: MMUT (100465056).
- Succinate <=> Fumarate. Quinone + Succinate <=> Hydroquinone + Fumarate (R02164, EC 1.3.5.1). Catalysed by succinate dehydrogenase (ubiquinone) flavoprotein subunit: SDHA (100483034); succinate dehydrogenase (ubiquinone) iron-sulfur subunit: SDHB (100473290); succinate dehydrogenase (ubiquinone) cytochrome b560 subunit: SDHC (100480530); succinate dehydrogenase (ubiquinone) membrane anchor subunit: 100478162, SDHD (117794997).
- Fumarate <=> (S)-Malate. (S)-Malate <=> Fumarate + H2O (R01082, EC 4.2.1.2). Catalysed by fumarate hydratase, class II: FH (100476133).
- Crotonoyl-CoA <=> (S)-3-Hydroxybutanoyl-CoA. (S)-3-Hydroxybutanoyl-CoA <=> Crotonoyl-CoA + H2O (R03026, EC 4.2.1.17). Catalysed by enoyl-CoA hydratase: ECHS1; enoyl-CoA hydratase / 3-hydroxyacyl-CoA dehydrogenase / 3,2-trans-enoyl-CoA isomerase: EHHADH; enoyl-CoA hydratase / long-chain 3-hydroxyacyl-CoA dehydrogenase: HADHA.
- (S)-3-Hydroxybutanoyl-CoA <=> Acetoacetyl-CoA. (S)-3-Hydroxybutanoyl-CoA + NAD+ <=> Acetoacetyl-CoA + NADH + H+ (R01975, EC 1.1.1.35). Catalysed by 3-hydroxyacyl-CoA dehydrogenase: HADH (100466232); enoyl-CoA hydratase / 3-hydroxyacyl-CoA dehydrogenase / 3,2-trans-enoyl-CoA isomerase: EHHADH.
- Acetoacetyl-CoA <=> Acetyl-CoA. 2 Acetyl-CoA <=> CoA + Acetoacetyl-CoA (R00238, EC 2.3.1.9). Catalysed by acetyl-CoA C-acetyltransferase: ACAT2 (100477493), ACAT1 (100480384).
- Pyruvate <=> Oxaloacetate. ATP + Pyruvate + HCO3- <=> ADP + Orthophosphate + Oxaloacetate (R00344, EC 6.4.1.1). Catalysed by pyruvate carboxylase: PC (100480021).
- Oxaloacetate <=> (S)-Malate. (S)-Malate + NAD+ <=> Oxaloacetate + NADH + H+ (R00342, EC 1.1.1.37). Catalysed by malate dehydrogenase: MDH1 (100482261); malate dehydrogenase: MDH2 (100464508).
- 2-Oxoglutarate <=> Isocitrate. Isocitrate + NADP+ <=> 2-Oxoglutarate + CO2 + NADPH + H+ (R00267, EC 1.1.1.42). Catalysed by isocitrate dehydrogenase: IDH2 (100478074), IDH1 (100480163).
- Isocitrate <=> cis-Aconitate. Isocitrate <=> cis-Aconitate + H2O (R01900, EC 4.2.1.3). Catalysed by aconitate hydratase: ACO1 (100469198), ACO2 (100479955).
- cis-Aconitate <=> Citrate. Citrate <=> cis-Aconitate + H2O (R01325, EC 4.2.1.3). Catalysed by aconitate hydratase: ACO1, ACO2.
- Citrate <=> Acetyl-CoA. ATP + Citrate + CoA <=> ADP + Orthophosphate + Acetyl-CoA + Oxaloacetate (R00352, EC 2.3.3.8). Catalysed by ATP citrate (pro-S)-lyase: ACLY (100467494).
- (2S)-Ethylmalonyl-CoA <=> (2R)-Ethylmalonyl-CoA (R09979, EC 5.1.99.1). Catalysed by methylmalonyl-CoA/ethylmalonyl-CoA epimerase: MCEE.
- Oxaloacetate + Acetyl-CoA <=> Citrate. Citrate + CoA <=> Acetyl-CoA + H2O + Oxaloacetate (R00351, EC 2.3.3.1). Catalysed by citrate synthase: CS (100463800).
- Isocitrate <=> Oxalosuccinate. Isocitrate + NADP+ <=> Oxalosuccinate + NADPH + H+ (R01899, EC 1.1.1.42). Catalysed by isocitrate dehydrogenase: IDH2, IDH1.
- Oxalosuccinate <=> 2-Oxoglutarate. Oxalosuccinate <=> 2-Oxoglutarate + CO2 (R00268, EC 1.1.1.42). Catalysed by isocitrate dehydrogenase: IDH2, IDH1.
- 2-Oxoglutarate <=> L-Glutamate. L-Glutamate + NADP+ + H2O <=> 2-Oxoglutarate + Ammonia + NADPH + H+ (R00248, EC 1.4.1.3). Catalysed by glutamate dehydrogenase (NAD(P)+): GLUD1 (100476541).
- Glutaryl-CoA <=> Crotonoyl-CoA. Glutaryl-CoA + Electron-transferring flavoprotein <=> Crotonoyl-CoA + Reduced electron-transferring flavoprotein + CO2 (R02488, EC 1.3.8.6). Catalysed by glutaryl-CoA dehydrogenase: GCDH (100479238).
- L-2-Aminoadipate <=> 2-Oxoadipate. L-2-Aminoadipate + 2-Oxoglutarate <=> 2-Oxoadipate + L-Glutamate (R01939, EC 2.6.1.39). Catalysed by kynurenine/2-aminoadipate aminotransferase: AADAT (100469458).
- Glycine <=> L-Serine. 5,10-Methylenetetrahydrofolate + Glycine + H2O <=> Tetrahydrofolate + L-Serine (R00945, EC 2.1.2.1). Catalysed by glycine hydroxymethyltransferase: SHMT1 (100471874), SHMT2 (100476703).
- L-Serine <=> Hydroxypyruvate. L-Serine + Glyoxylate <=> Hydroxypyruvate + Glycine (R00588, EC 2.6.1.45). Catalysed by alanine-glyoxylate transaminase / serine-glyoxylate transaminase / serine-pyruvate transaminase: AGXT (100477831).
- Hydroxypyruvate <=> D-Glycerate. D-Glycerate + NAD+ <=> Hydroxypyruvate + NADH + H+ (R01388, EC 1.1.1.81). Catalysed by glyoxylate/hydroxypyruvate reductase: GRHPR (100475145).
- D-Glycerate <=> 2-Phospho-D-glycerate. D-Glycerate + ATP <=> 2-Phospho-D-glycerate + ADP (R08572, EC 2.7.1.165). Catalysed by glycerate 2-kinase: GLYCTK (100478152).
- 2-Phospho-D-glycerate <=> Phosphoenolpyruvate. 2-Phospho-D-glycerate <=> Phosphoenolpyruvate + H2O (R00658, EC 4.2.1.11). Catalysed by enolase 1/2/3: ENO3 (100464368), ENO2 (100474299), ENO1 (100476305), 117800325, 117800431.
- 5-Carboxy-2-pentenoyl-CoA <=> (3S)-3-Hydroxyadipyl-CoA. 5-Carboxy-2-pentenoyl-CoA + H2O <=> (3S)-3-Hydroxyadipyl-CoA (R06942, EC 4.2.1.17). Catalysed by enoyl-CoA hydratase: ECHS1; enoyl-CoA hydratase / 3-hydroxyacyl-CoA dehydrogenase / 3,2-trans-enoyl-CoA isomerase: EHHADH; enoyl-CoA hydratase / long-chain 3-hydroxyacyl-CoA dehydrogenase: HADHA.
- (3S)-3-Hydroxyadipyl-CoA <=> 3-Oxoadipyl-CoA. (3S)-3-Hydroxyadipyl-CoA + NAD+ <=> 3-Oxoadipyl-CoA + NADH + H+ (R06941, EC 1.1.1.35). Catalysed by 3-hydroxyacyl-CoA dehydrogenase: HADH; enoyl-CoA hydratase / 3-hydroxyacyl-CoA dehydrogenase / 3,2-trans-enoyl-CoA isomerase: EHHADH.
- Oxaloacetate <=> L-Aspartate. L-Aspartate + 2-Oxoglutarate <=> Oxaloacetate + L-Glutamate (R00355, EC 2.6.1.1). Catalysed by aspartate aminotransferase, cytoplasmic: GOT1 (100465209), GOT1L1 (100469239); aspartate aminotransferase, mitochondrial: GOT2 (100474677).
- Pyruvate <=> L-Alanine. L-Alanine + 2-Oxoglutarate <=> Pyruvate + L-Glutamate (R00258, EC 2.6.1.2). Catalysed by alanine transaminase: GPT (100471370), GPT2 (100475183).
- Acetate <=> Acetyl-CoA. ATP + Acetate + CoA <=> AMP + Diphosphate + Acetyl-CoA (R00235, EC 6.2.1.1). Catalysed by acetyl-CoA synthetase: ACSS1 (100469132), ACSS2 (100481825).
- Formate + Tetrahydrofolate <=> 10-Formyltetrahydrofolate. Tetrahydrofolate + Formate + ATP <=> ADP + Orthophosphate + 10-Formyltetrahydrofolate (R00943, EC 6.3.4.3). Catalysed by methylenetetrahydrofolate dehydrogenase (NADP+) / methenyltetrahydrofolate cyclohydrolase / formyltetrahydrofolate synthetase: MTHFD1 (100467466).
- 10-Formyltetrahydrofolate <=> 5,10-Methenyltetrahydrofolate. 5,10-Methenyltetrahydrofolate + H2O <=> 10-Formyltetrahydrofolate + H+ (R01655, EC 3.5.4.9). Catalysed by methylenetetrahydrofolate dehydrogenase (NADP+) / methenyltetrahydrofolate cyclohydrolase / formyltetrahydrofolate synthetase: MTHFD1.
- 5,10-Methenyltetrahydrofolate <=> 5,10-Methylenetetrahydrofolate. 5,10-Methylenetetrahydrofolate + NADP+ <=> 5,10-Methenyltetrahydrofolate + NADPH (R01220, EC 1.5.1.5). Catalysed by methylenetetrahydrofolate dehydrogenase (NADP+) / methenyltetrahydrofolate cyclohydrolase / formyltetrahydrofolate synthetase: MTHFD1.
- 5,10-Methylenetetrahydrofolate <=> 5-Methyltetrahydrofolate. 5-Methyltetrahydrofolate + NAD+ <=> 5,10-Methylenetetrahydrofolate + NADH + H+ (R07168, EC 1.5.1.54). Catalysed by methylenetetrahydrofolate reductase (NADH): MTHFR (100469351).
- (2R)-3-Sulfolactate <=> 3-Sulfopyruvate. (2R)-3-Sulfolactate + NAD+ <=> 3-Sulfopyruvate + NADH + H+ (R07136, EC 1.1.1.37). Catalysed by malate dehydrogenase: MDH1; malate dehydrogenase: MDH2.
- 3-Oxopropanoate <=> Acetyl-CoA. 3-Oxopropanoate + CoA + NAD+ <=> Acetyl-CoA + CO2 + NADH + H+ (R00705, EC 1.2.1.18, 1.2.1.27). Catalysed by malonate-semialdehyde dehydrogenase (acetylating) / methylmalonate-semialdehyde dehydrogenase: ALDH6A1 (100470575).
- 3-Oxopropanoate <=> Acetyl-CoA. 3-Oxopropanoate + CoA + NADP+ <=> Acetyl-CoA + CO2 + NADPH + H+ (R00706, EC 1.2.1.18). Catalysed by malonate-semialdehyde dehydrogenase (acetylating) / methylmalonate-semialdehyde dehydrogenase: ALDH6A1.
- Glycerone <=> Glycerone phosphate. ATP + Glycerone <=> ADP + Glycerone phosphate (R01011, EC 2.7.1.29). Catalysed by triose/dihydroxyacetone kinase / FAD-AMP lyase (cyclizing): TKFC (100471465).
- D-Fructose 6-phosphate <=> D-Fructose 1,6-bisphosphate. ATP + D-Fructose 6-phosphate <=> ADP + D-Fructose 1,6-bisphosphate (R00756, EC 2.7.1.11). Catalysed by 6-phosphofructokinase 1: PFKP (100467584), PFKM (100471440), PFKL (100479861).
- (S)-Malate <=> Pyruvate + CO2. (S)-Malate + NADP+ <=> Pyruvate + CO2 + NADPH + H+ (R00216, EC 1.1.1.40). Catalysed by malate dehydrogenase (oxaloacetate-decarboxylating)(NADP+): ME1 (100465272), ME3 (100470128).
- Sulfate <=> Adenylyl sulfate. ATP + Sulfate <=> Diphosphate + Adenylyl sulfate (R00529, EC 2.7.7.4). Catalysed by 3'-phosphoadenosine 5'-phosphosulfate synthase: PAPSS1 (100466723), PAPSS2 (100471996).
- Adenylyl sulfate <=> 3'-Phosphoadenylyl sulfate. ATP + Adenylyl sulfate <=> ADP + 3'-Phosphoadenylyl sulfate (R00509, EC 2.7.1.25). Catalysed by 3'-phosphoadenosine 5'-phosphosulfate synthase: PAPSS1, PAPSS2.
- Acetaldehyde <=> Acetate. Acetaldehyde + NAD+ + H2O <=> Acetate + NADH + H+ (R00710, EC 1.2.1.3). Catalysed by aldehyde dehydrogenase (NAD+): ALDH16A1 (100472924), ALDH1B1 (100473421), ALDH2 (100483231), ALDH3A2 (100484362); aldehyde dehydrogenase family 9 member A1: ALDH9A1 (100478544); aldehyde dehydrogenase family 7 member A1: ALDH7A1 (100475712).
- Acetaldehyde <=> Acetate. Acetaldehyde + NADP+ + H2O <=> Acetate + NADPH + H+ (R00711, EC 1.2.1.5). Catalysed by aldehyde dehydrogenase (NAD(P)+): ALDH3B2 (100467493), ALDH3B1 (100467748), ALDH1A3 (100467752), ALDH3A1 (100482437).
- Ethylene oxide <=> Ethylene glycol. Ethylene oxide + H2O <=> Ethylene glycol (R05842, EC 3.3.2.10). Catalysed by soluble epoxide hydrolase / lipid-phosphate phosphatase: EPHX2 (100483572).
- Glycolate <=> Glyoxylate. Glycolate + NADP+ <=> Glyoxylate + NADPH + H+ (R00465, EC 1.1.1.79). Catalysed by glyoxylate/hydroxypyruvate reductase: GRHPR.
- Glycolate <=> Glyoxylate. Glycolate + Oxygen <=> Glyoxylate + Hydrogen peroxide (R00475, EC 1.1.3.15). Catalysed by (S)-2-hydroxy-acid oxidase: HAO2 (100464531), HAO1 (100481702).
- Succinate <=> Succinyl-CoA. ITP + Succinate + CoA <=> IDP + Orthophosphate + Succinyl-CoA (R00727, EC 6.2.1.4). Catalysed by succinyl-CoA synthetase alpha subunit: SUCLG1 (100480186); succinyl-CoA synthetase beta subunit: SUCLG2 (100465708), SUCLA2 (100476307).
- Fumarate + Acetoacetate <=> 4-Fumarylacetoacetate. Acetoacetate + Fumarate <=> 4-Fumarylacetoacetate + H2O (R01364, EC 3.7.1.2). Catalysed by fumarylacetoacetase: FAH (100468497).
- Pyruvate <=> Phosphoenolpyruvate. ATP + Pyruvate <=> ADP + Phosphoenolpyruvate (R00200, EC 2.7.1.40). Catalysed by pyruvate kinase: PKM (100472106), PKM (117795005).
- Pyruvate <=> Acetyl-CoA. Pyruvate + CoA + NAD+ <=> Acetyl-CoA + CO2 + NADH + H+ (R00209, EC 1.2.1.104). Catalysed by pyruvate dehydrogenase E1 component subunit alpha: PDHA2 (100467550), PDHA1 (100471829); pyruvate dehydrogenase E1 component subunit beta: PDHB (100482813); dihydrolipoyl dehydrogenase: DLD (100472325); pyruvate dehydrogenase E2 component (dihydrolipoyllysine-residue acetyltransferase): DLAT (100479347).
- Succinate semialdehyde <=> Succinate. Succinate semialdehyde + NAD+ + H2O <=> Succinate + NADH + H+ (R00713, EC 1.2.1.24). Catalysed by succinate-semialdehyde dehydrogenase: ALDH5A1 (100484592).
- Oxaloacetate <=> Phosphoenolpyruvate. GTP + Oxaloacetate <=> GDP + Phosphoenolpyruvate + CO2 (R00431, EC 4.1.1.32). Catalysed by phosphoenolpyruvate carboxykinase (GTP): PCK2 (100467669), PCK1 (100470754).
- Oxaloacetate <=> Phosphoenolpyruvate. ITP + Oxaloacetate <=> IDP + Phosphoenolpyruvate + CO2 (R00726, EC 4.1.1.32). Catalysed by phosphoenolpyruvate carboxykinase (GTP): PCK2, PCK1.
